Steroid metabolism in Salmonella enterica subsp enterica serovar Heidelberg str B182
Subsystem of AGORA2 Salmonella enterica subsp enterica serovar Heidelberg str B182, a genome-scale metabolic model of Salmonella enterica subsp enterica serovar Heidelberg str B182, version 2.01. It holds 4 reactions and 6 genes.

1. 3alpha,7alpha,24-trihydroxy-5beta-cholestanoyl-CoA oxidoreductase (NAD)
   25(S)-trihydroxycoprostanoyl-CoA + NAD+ <-> 3a,7a-Dihydroxy-5b-24-oxocholestanoyl-CoA + H+ + NADH  (cytosol)
   Genes: SU5_RS00510 or SU5_RS15805

2. cholesterol ester acylhydrolase
   H2O + cholesterol ester <-> R total 2 position + cholesterol + H+  (cytosol)
   Genes: WP_000210995.1

3. 11-Deoxycorticosterone ketol-isomerase
   11-deoxycorticosterone <-> 20-Hydroxy-3-oxopregn-4-en-21-al  (cytosol)
   Genes: SU5_RS18405 or WP_000724183.1

4. Steryl-Sulfatase, EC 3.1.6.2
   3beta-hydroxyandrost-5-en-17-one 3-sulfate(1-) + H2O -> 3beta-hydroxyandrost-5-en-17-one + H+ + sulfate  (cytosol)
   Genes: SU5_RS03920

Genes: SU5_RS00510, SU5_RS15805, WP_000210995.1, SU5_RS18405, WP_000724183.1, SU5_RS03920